One subsystem of Gut microbiome atlas model msp_1168, a genome-scale metabolic model of Peptoniphilus harei (metagenomic species pangenome msp_1168): 9 reactions.
The model file names no subsystems; reactions are grouped by the subsystem or pathway that their identifiers have in BiGG, VMH, KEGG or MetaCyc, so a group may be only a fragment of its pathway.

1. sn-Glycero-3-phosphocholine glycerophosphohydrolase, EC 3.1.4.2, 3.1.4.46
   H2O + Glycerophosphocholine → Glycerol-3-phosphate + Choline  (cytosol)

2. sn-Glycerol-3-phosphate:(acceptor) 2-oxidoreductase, EC 1.1.99.5
   FAD + Glycerol-3-phosphate ⇌ Glycerone-phosphate + FADH2  (cytosol)

3. sn-Glycerol-3-phosphate:NAD+ 2-oxidoreductase, EC 1.1.1.8, 1.1.1.94, 1.1.1.261
   NADH + H+ + Glycerone-phosphate → NAD + Glycerol-3-phosphate  (cytosol)

4. CTP:sn-glycerol-3-phosphate cytidylyltransferase, EC 2.7.7.39
   CTP + Glycerol-3-phosphate ⇌ PPi + CDPglycerol  (cytosol)

5. CDPdiacylglycerol:sn-glycerol-3-phosphate 3-phosphatidyltransferase, EC 2.7.8.5
   Glycerol-3-phosphate + CDP-diacylglycerol → CMP + Phosphatidylglycerophosphate  (cytosol)

6. Phosphatidylglycerophosphate phosphohydrolase, EC 3.1.3.27
   H2O + Phosphatidylglycerophosphate → Phosphate + H+ + Phosphatidylglycerol  (cytosol)

7. cardiolipin synthase, EC 2.7.8.-
   2 Phosphatidylglycerol ⇌ Glycerol + Cardiolipin  (cytosol)

8. sn-Glycero-3-phosphoethanolamine glycerophosphohydrolase, EC 3.1.4.2, 3.1.4.46
   H2O + Glycerophosphoethanolamine → Glycerol-3-phosphate + Aminoethanol  (cytosol)

9. CTP:phosphatidate cytidyltransferase, EC 2.7.7.41
   CTP + 1,2-diacyl-sn-glycerol 3-phosphate ⇌ PPi + CDP-diacylglycerol  (cytosol)

Subsystem: Glycerophospholipid metabolism